blankName (saracardoso/Metabolic_Models): Glycosphingolipid biosynthesis-ganglio series
Organism: Homo sapiens
32 reactions and 24 genes.

reaction | equation | compartment | EC | gene rule | PMID
MAR00815 | LacCer pool + UDP-N-acetyl-D-galactosamine -> GA2 + H+ + UDP | cytosol | 2.4.1.92 | B4GALNT1 | -
MAR00816 | GA2 + UDP-galactose -> GA1 + H+ + UDP | cytosol | 2.4.1.62 | B3GALT4 | -
MAR00817 | CMP-N-acetylneuraminate + GA1 -> CMP + GM1b + H+ | cytosol | 2.4.99.4 | ST3GAL1 or ST3GAL4 or ST3GAL2 | -
MAR00822 | CMP-N-acetylneuraminate + GM1b -> CMP + GD1c + H+ | cytosol | 2.4.99.- | ST8SIA5 | - Closed in the default model.
MAR00823 | CMP-N-acetylneuraminate + GM1b -> CMP + GD1a + H+ | cytosol | 2.4.99.-, 2.4.99.7 | ST6GALNAC5 or ST6GALNAC4 or ST6GALNAC6 or ST6GALNAC3 | -
MAR00838 | GD1a + H2O -> GM1 + N-acetylneuraminate | cytosol | 3.2.1.18 | NEU2 or NEU3 or NEU4 or NEU1 | -
MAR00830 | GM1 + H2O -> galactose + GM2 | cytosol | 3.2.1.23 | LCT and GLB1L and GLB1 and TMPPE | -
MAR00828 | GM2 + H2O -> GM3 + N-acetylgalactosamine | cytosol | 3.2.1.52 | HEXB or HEXD or HEXA | -
MAR00825 | GM3 + H2O -> LacCer pool + N-acetylneuraminate | cytosol | 3.2.1.18 | NEU2 or NEU3 or NEU4 or NEU1 | -
MAR00824 | CMP-N-acetylneuraminate + LacCer pool -> CMP + GM3 + H+ | cytosol | 2.4.99.9 | ST3GAL5 | -
MAR00827 | GM3 + UDP-N-acetyl-D-galactosamine -> GM2 + H+ + UDP | cytosol | 2.4.1.92 | B4GALNT1 | - Closed in the default model.
MAR00829 | GM2 + UDP-galactose -> GM1 + H+ + UDP | cytosol | 2.4.1.62 | B3GALT4 | -
MAR00837 | CMP-N-acetylneuraminate + GM1 -> CMP + GD1a + H+ | cytosol | 2.4.99.4 | ST3GAL1 or ST3GAL4 or ST3GAL2 | -
MAR00839 | CMP-N-acetylneuraminate + GD1a -> CMP + GT1a + H+ | cytosol | 2.4.99.- | ST8SIA5 | - Closed in the default model.
MAR00854 | CMP-N-acetylneuraminate + GT1a -> CMP + GQ1b + H+ | cytosol | 2.4.99.8 | ST8SIA1 | -
MAR00847 | GQ1b + H2O -> GT1b + N-acetylneuraminate | cytosol | 3.2.1.18 | NEU2 or NEU3 or NEU4 or NEU1 | -
MAR00845 | GT1b + H2O -> GD1b + N-acetylneuraminate | cytosol | 3.2.1.18 | NEU2 or NEU3 or NEU4 or NEU1 | -
MAR00844 | CMP-N-acetylneuraminate + GD1b -> CMP + GT1b + H+ | cytosol | 2.4.99.4 | ST3GAL1 or ST3GAL4 or ST3GAL2 | -
MAR00846 | CMP-N-acetylneuraminate + GT1b -> CMP + GQ1b + H+ | cytosol | 2.4.99.- | ST8SIA5 | -
MAR00848 | CMP-N-acetylneuraminate + GT1b -> CMP + GQ1balpha + H+ | cytosol | 2.4.99.- | ST6GALNAC6 | -
MAR00853 | CMP-N-acetylneuraminate + GD1a -> CMP + GT1b + H+ | cytosol | 2.4.99.8 | ST8SIA1 | -
MAR00852 | CMP-N-acetylneuraminate + GM1 -> CMP + GD1b + H+ | cytosol | 2.4.99.8 | ST8SIA1 | -
MAR00850 | GM2 + H2O -> GA2 + N-acetylneuraminate | cytosol | 3.2.1.18 | NEU2 or NEU3 or NEU4 or NEU1 | -
MAR00821 | GA2 + H2O -> LacCer pool + N-acetylgalactosamine | cytosol | 3.2.1.52 | HEXB or HEXD or HEXA | -
MAR00849 | CMP-N-acetylneuraminate + GA2 -> CMP + GM2 + H+ | cytosol | 2.4.99.9 | ST6GALNAC2 or ST3GAL5 | -
MAR00851 | CMP-N-acetylneuraminate + GM2 -> CMP + GD2 + H+ | cytosol | 2.4.99.8 | ST8SIA1 | -
MAR00843 | GD2 + UDP-galactose -> GD1b + H+ + UDP | cytosol | 2.4.1.62 | B3GALT4 | -
MAR00841 | CMP-N-acetylneuraminate + GM3 -> CMP + GD3 + H+ | cytosol | 2.4.99.8 | ST8SIA1 | -
MAR00842 | GD3 + UDP-N-acetyl-D-galactosamine -> GD2 + H+ + UDP | cytosol | 2.4.1.92 | B4GALNT1 | - Closed in the default model.
MAR00855 | CMP-N-acetylneuraminate + GD3 -> CMP + GT3 + H+ | cytosol | 2.4.99.8, 2.4.99.- | ST8SIA5 or ST8SIA1 | -
MAR00819 | GA1 + H2O -> GA2 + galactose | cytosol | 3.2.1.23 | LCT and GLB1L and GLB1 and TMPPE | - Closed in the default model.
MAR00820 | CMP-N-acetylneuraminate + GA1 -> CMP + GM1 + H+ | cytosol | 2.4.99.9 | ST3GAL5 | -